pentose phosphate pathway (partial) in an organism or community that the file does not name
Subsystem of output_orthofinder_from_IAI1 (PaulineGHG/aucomana), a genome-scale metabolic model of an organism or community that the file does not name. It holds 3 reactions and 4 genes.

1. D-ribulose-5-phosphate 3-epimerase (RIBULP3EPIM-RXN)
   D-ribulose 5-phosphate <=> D-xylulose 5-phosphate  (cytosol)
   Genes: c4156

2. transketolase 2, thiamin-binding (1TRANSKETO-RXN)
   D-sedoheptulose 7-phosphate + D-glyceraldehyde 3-phosphate <=> D-ribose 5-phosphate + D-xylulose 5-phosphate  (cytosol)
   Genes: (c2990 and c4759) or (c3520)

3. transketolase 2, thiamin-binding (2TRANSKETO-RXN)
   D-erythrose 4-phosphate + D-xylulose 5-phosphate <=> β-D-fructofuranose 6-phosphate + D-glyceraldehyde 3-phosphate  (cytosol)
   Genes: (c2990 and c4759) or (c3520)

Genes: c2990, c4759, c3520, c4156